A KEGG organism pathway
Organism: Bifidobacterium catenulatum DSM 16992 = JCM 1194 = LMG 11043 (Prokaryotes > Bacteria > Actinomycetota > Bifidobacterium)
Projected from a reference pathway through KEGG orthologs, so not all of it need apply to this organism.
Only part of this genome's gene assignments is listed here.

## Genes
- BBCT_1307: glycosyl hydrolase [K01201; EC 3.2.1.45]
- BBCT_0253: aminopeptidase [K01372; EC 3.4.22.40]
- BBCT_1075: aminopeptidase [K01372; EC 3.4.22.40]

Name of this pathway: Cornified envelope formation - Bifidobacterium catenulatum DSM 16992 = JCM 1194 = LMG 11043
KEGG pathway bcat04382
Class: Organismal Systems > Development and regeneration
